iBM3063 (saranicolesousa/S4WC), a genome-scale metabolic model of Homo sapiens: subsystems with one or two reactions
The model file names no subsystems; reactions are grouped by the subsystem or pathway that their identifiers have in BiGG, VMH, KEGG or MetaCyc, so a group may be only a fragment of its pathway.

Lysine metabolism
- 2-oxoadipic acid + L-glutamate <=> 2-oxoglutarate + L-2-aminoadipate in the cytosol. 2-aminoadipate transaminase (EC 2.6.1.39, 2.6.1.57, 2.6.1.7), encoded by FANCA or 2007 or 2337. PMID 10714900, 19342587. Added from model Yeast8.4.2, from metaDraft

inositol diphosphates biosynthesis
- ATP + myo-inositol hexakisphosphate => 5-diphospho-1D-myo-inositol pentakisphosphate + ADP in the cytosol. 5-diphosphoinositol-1,2,3,4,6-pentakisphosphate synthase (EC 2.7.4.21), encoded by ALDH7A1P1. PMID 11956213. model.S(601,66) curated (PR #222);Added from model Yeast8.4.2, from metaDraft

Membrane Lipid Metabolism
- 2 acetyl-CoA <=> acetoacetyl-CoA + coenzyme A in the cytosol. acetyl-CoA C-acetyltransferase (EC 2.3.1.9), encoded by GJA1P1. Added from model Yeast8.4.2, from metaDraft
- acetyl-CoA + ATP + bicarbonate => ADP + H+ + malonyl-CoA + phosphate in the cytosol. acetyl-CoA carboxylase, reaction (EC 6.3.4.14), encoded by CELP and ABCB7. Added from model Yeast8.4.2, from metaDraft

Other Amino Acid Metabolism
- 4-aminobutanal + H2O + NAD => gamma-aminobutyrate + 2 H+ + NADH in the mitochondrion. Aminobutyraldehyde dehydrogenase (EC 1.2.1.5), encoded by DTNA. Added from model Yeast8.4.2, from metaDraft
- glutathione + L-alanine => L-cysteinylglycine + L-gamma-glutamyl-L-alanine in the cytosol. g-glutamyltransferase (EC 2.3.2.2, 3.4.19.13), encoded by COX5BP5. Added from model Yeast8.4.2, from metaDraft

Biotin metabolism
- ATP + biotin + H+ => biotinyl-5'-AMP + diphosphate in the cytosol. biotin-[acetyl-CoA-carboxylase] ligase (EC 6.3.4.-, 6.3.4.10, 6.3.4.11, 6.3.4.15, 6.3.4.9), encoded by CELP. PMID 9688262. Added from model Yeast8.4.2, from metaDraft
- ATP + coenzyme A + pimelate <=> AMP + diphosphate + pimeloyl-CoA in the cytosol. 6-carboxyhexanoate-CoA ligase (EC 6.2.1.14), encoded by HMOX1. Added from model Ilsor850, from metaDraft

ophiobolin F biosynthesis
- geranylgeranyl diphosphate + isopentenyl diphosphate => diphosphate + pentaprenyl diphosphate in the lipid particle. cis-prenyltransferase step 02 (EC 2.5.1.87), encoded by IRF7 or GUCA1A. PMID 12702274. Added from model Yeast8.4.2, from metaDraft

Nucleotide Metabolism
- ammonium + ATP + UTP => ADP + CTP + 2 H+ + phosphate in the cytosol. CTP synthase (NH3) (EC 6.3.4.2), encoded by CTSV. Added from model Yeast8.4.2, from metaDraft
- dATP + H2O => dADP + H+ + phosphate in the cytosol. Endopolyphosphatase (EC 3.6.1.10) (Deoxyadenosine triphosphate phosphohydrolase) (dATP phosphohydrolase) (EC 3.6.1.-) (Exopolyphosphatase) (EC 3.6.1.11) (Phosphate metabolism protein 5), encoded by CEACAMP7. added after new annotation (PR #142);Added from model Yeast8.4.2, from metaDraft

dehydro-D-arabinono-1,4-lactone biosynthesis
- D-arabinono-1,4-lactone + oxygen => dehydro-D-arabinono-1,4-lactone + H+ + hydrogen peroxide in the cytosol. D-arabinono-1,4-lactone oxidase (EC 1.1.3.37), encoded by DPYS. PMID 10508108. model.S(601,283) curated (PR #222) | rxnDirection curated (PR #227);Added from model Yeast8.4.2, from metaDraft

Arabinose Metabolism
- D-arabinose + NAD => D-arabinono-1,4-lactone + H+ + NADH in the cytosol. D-arabinose 1-dehydrogenase (NAD) (EC 1.1.1.116), encoded by HMGCS2. PMID 17097644. Added from model Yeast8.4.2, from metaDraft
- D-arabinose + NADP(+) => D-arabinono-1,4-lactone + H+ + NADPH in the cytosol. D-arabinose 1-dehydrogenase (NADP) (EC 1.1.1.117), encoded by IGSF3. Added from model Yeast8.4.2, from metaDraft

Cofactor and Prosthetic Group Metabolism
- H+ + hydrogen peroxide + TRX1 => 2 H2O + TRX1 disulphide in the cytosol. hydrogen peroxide reductase (thioredoxin) (EC 1.11.1.15), encoded by (4395 and P2RY11) or 4395. PMID 15210711. MetaNetX ID curated (PR #220) | model.S(601,435) curated (PR #222);Added from model Yeast8.4.2, from metaDraft

C5-Branched dibasic acid metabolism
- ATP + coenzyme A + itaconate <=> ADP + itaconyl-CoA + phosphate in the mitochondrion. itaconate-CoA ligase (ADP-forming) (EC 6.2.1.5), encoded by ACKR1 and AGFG1. PMID 9874242. Added from model Yeast8.4.2, from metaDraft

EICOSANOID METABOLISM
- H2O + leukotriene A4 <=> leukotriene B4 in the cytosol. leukotriene A4 hydrolase (EC 3.3.2.6), encoded by B2MR. PMID 11601994. Added from model Yeast8.4.2, from metaDraft

Aminosugars metabolism
- acetyl-CoA + alpha-D-glucosamine 6-phosphate => coenzyme A + H+ + N-acetyl-D-glucosamine 6-phosphate in the cytosol. N-acetylglucosamine-6-phosphate synthase (EC 2.3.1.4), encoded by NAP1L1. PMID 9867860. alternative MetaNetX ID MNXR124394 (PR #220) | rxnDirection curated (PR #227);Added from model Yeast8.4.2, from metaDraft

NAD/NADH phosphorylation and dephosphorylation
- ATP + NADH => ADP + H+ + NADPH in the cytosol. NADH kinase (EC 2.7.1.23, 2.7.1.86), encoded by DNMT3B. PMID 15978040. Added from model Yeast8.4.2, from metaDraft
- ATP + NADH => ADP + H+ + NADPH in the mitochondrion. NADH kinase mitochondrial (EC 2.7.1.23, 2.7.1.86), encoded by DNMT3B or FUT6. PMID 15978040. Added from model Yeast8.4.2, from metaDraft

Aromatic Compounds Degradation, Phenylacetyl CoA Catabolom
- H+ + keto-phenylpyruvate => carbon dioxide + phenylacetaldehyde in the cytosol. phenylpyruvate decarboxylase (EC 4.1.1.43), encoded by CNC2. PMID 12902239. MetaNetX ID curated (PR #220);Added from model Yeast8.4.2, from metaDraft

Aminoacyl-tRNA biosynthesis
- ATP + L-proline + tRNA(Pro) => AMP + diphosphate + Pro-tRNA(Pro) in the cytosol. prolyl-tRNA synthetase (EC 6.1.1.15), encoded by CFTR. model.S(601,719) curated (PR #222);Added from model Yeast8.4.2, from metaDraft
- ATP + L-proline + tRNA(Pro) => AMP + diphosphate + Pro-tRNA(Pro) in the mitochondrion. L-proline:tRNA(Pro) ligase (AMP-forming) (EC 6.1.1.15), encoded by CYP2E1. added after new annotation (PR #142);Added from model Yeast8.4.2, from metaDraft

Pyridoxine Metabolism
- ammonium + 2 H2O + 0.5 oxygen + pyridoxal => 2 hydrogen peroxide + pyridoxamine in the cytosol. pyridoxal oxidase (EC 1.4.3.5), encoded by MAN2A2. Added from model Yeast8.4.2, from metaDraft

Vitamin B6 metabolism
- oxygen + pyridoxine => hydrogen peroxide + pyridoxal in the cytosol. pyridoxine oxidase (EC 1.4.3.5), encoded by MAN2A2. Added from model Yeast8.4.2, from metaDraft
- NADP(+) + pyridoxine <=> H+ + NADPH + pyridoxal in the cytosol. Pyridoxine:NADP+ 4-oxidoreductase (EC 1.1.1.65), encoded by HMX3. added after new annotation (PR #142);Added from model Yeast8.4.2, from metaDraft

Carbon fixation pathways in prokaryotes
- FMNH2 + fumarate <=> FMN + H+ + succinate in the cytosol. fumarate reductase (FMN) (EC 1.3.1.6), encoded by EIF1AX. PMID 22672422, 12393208. MetaNetX ID curated (PR #220) | alternative MetaNetX ID MNXR99636 (PR #220) | model.S(601,767) curated (PR #222);Added from model Yeast8.4.2, from metaDraft

Alternate Carbon
- S-adenosyl-L-methionine + trans-aconitate => (2E)-3-(methoxycarbonyl)pent-2-enedioic acid + S-adenosyl-L-homocysteine in the cytosol. trans-aconitate 3-methyltransferase (EC 2.1.1.145), encoded by IRF2 or IFNA20P. PMID 15147181. Added from model Yeast8.4.2, from metaDraft

Xylose Metabolism
- D-xylose + H+ + NADPH => NADP(+) + xylitol in the cytosol. xylose reductase (EC 1.1.1.-, 1.1.1.21), encoded by HPR or EIF3EP1. Added from model Yeast8.4.2, from metaDraft

Transport, Golgi Apparatus
- GDP-alpha-D-mannose [cytosol] + GMP [Golgi] [golgi] => GDP-alpha-D-mannose [Golgi] [golgi] + GMP [cytosol]. GDP-mannose antiport, encoded by RBMXP1. PMID 9395539. Added from model Yeast8.4.2, from metaDraft
- UDP-D-galactose [cytosol] => UDP-D-galactose [Golgi] [golgi]. UDPgalactose transport, encoded by HOXD10. PMID 11284009. Added from model Yeast8.4.2, from metaDraft

Carbon fixation in photosynthetic organisms
- H2O + sedoheptulose 1,7-bisphosphate => phosphate + sedoheptulose 7-phosphate in the cytosol. sedoheptulose bisphosphatase (EC 3.1.3.37), encoded by KCNJ2. PMID 21663798, 22672422. model.S(610,855) curated (PR #222);Added from model Yeast8.4.2, from metaDraft

SOB reactions
- butyrate [extracellular] <=> butyrate [cytosol]. butyrate (n-C4:0) transport, encoded by DHX9. Added from model Yeast8.4.2, from metaDraft

Citrate cycle (TCA cycle)
- acetate + succinyl-CoA <=> acetyl-CoA + succinate in the mitochondrion. succinyl-CoA:acetate CoA transferase (EC 3.1.2.1), encoded by ATN1. PMID 19298859. Added from model Yeast8.4.2, from metaDraft

Aromatic Compounds Degradation, Toluene Pathway
- NAD + 3-methylbenzyl alcohol <=> H+ + NADH + 3-methylbenzaldehyde in the cytosol. Putative aryl-alcohol dehydrogenase AAD3 (EC 1.1.1.-), encoded by GFRA2 or 3173. added after new annotation (PR #142);Added from model Yeast8.4.2, from metaDraft
- NAD + 4-methylbenzyl alcohol <=> H+ + NADH + 4-methylbenzaldehyde in the cytosol. Putative aryl-alcohol dehydrogenase AAD3 (EC 1.1.1.-), encoded by GFRA2 or 3173. added after new annotation (PR #142);Added from model Yeast8.4.2, from metaDraft

Aromatic Compound degradation
- NAD + benzyl alcohol <=> H+ + NADH + benzaldehyde in the cytosol. Benzyl alcohol:NAD+ oxidoreductase (EC 1.1.1.-), encoded by GFRA2 or 3173. added after new annotation (PR #142);Added from model Yeast8.4.2, from metaDraft

Benzoate degradation
- 4-hydroxy-4-methyl-2-oxoglutarate <=> 2 pyruvate in the cytosol. 4-hydroxy-4-methyl-2-oxoglutarate pyruvate-lyase (pyruvate-forming) (EC 4.1.3.17, 4.1.1.3), encoded by LSP1. added after new annotation (PR #142);Added from model Yeast8.4.2, from metaDraft

Metabolism of other amino acids: Glutathione metabolism
- glutathione => L-cysteinylglycine + 5-oxo-L-proline in the cytosol. Glutathione-specific gamma-glutamylcyclotransferase (Gamma-GCG) (EC 4.3.2.-), encoded by LTA. added after new annotation (PR #142);Added from model Yeast8.4.2, from metaDraft

Cofactor biosynthesis: Regeneration
- NADH + 2 Ferricytochrome b5 <=> H+ + NAD + 2 Ferrocytochrome b5 in the mitochondrion. NADH-cytochrome b5 reductase 1 (EC 1.6.2.2) (Microsomal cytochrome b reductase) (P35), encoded by INSM1 or IL15RA or WARS1. added after new annotation (PR #142);Added from model Yeast8.4.2, from metaDraft

pyridoxal 5'-phosphate biosynthesis II
- glyceraldehyde 3-phosphate + L-glutamine + aldehydo-D-ribose 5-phosphate <=> H+ + 3 H2O + L-glutamate + phosphate + pyridoxal 5'-phosphate in the cytosol. D-ribose 5-phosphate,D-glyceraldehyde 3-phosphate pyridoxal 5-phosphate-lyase (glutamine-hydrolyzing) (EC 4.3.3.6, 3.5.1.2), encoded by KRT2. added after new annotation (PR #142) | MetaNetX ID curated (PR #220);Added from model Yeast8.4.2, from metaDraft

Aminobenzoate degradation
- H2O + 4-nitrophenyl phosphate <=> H+ + phosphate + 4-nitrophenol in the cytosol. 4-nitrophenyl phosphate phosphohydrolase (EC 3.1.3.41), encoded by HOXB4. added after new annotation (PR #142);Added from model Yeast8.4.2, from metaDraft

Styrene degradation
- ammonium + Acrylic acid <=> H2O + Acrylamide in the cytosol. Probable amidase (EC 3.5.1.4), encoded by CYP2D6. added after new annotation (PR #142);Added from model Yeast8.4.2, from metaDraft

Various types of N-glycan biosynthesis
- H2O + G00011 <=> G10694 + D-mannose in the endoplasmic reticulum. alpha 1,2-mannosyloligosaccharide alpha-D-mannohydrolase (EC 3.2.1.113, 3.2.1.-), encoded by DHFR2 or CACNA1A or 697. added after new annotation (PR #142);Added from model Yeast8.4.2, from metaDraft
- GDP-alpha-D-mannose + G10694 <=> H+ + GDP + G01813 in the endoplasmic reticulum. Initiation-specific alpha-1,6-mannosyltransferase (EC 2.4.1.232) (Outer chain elongation protein 1), encoded by FGF5. added after new annotation (PR #142);Added from model Yeast8.4.2, from metaDraft

2-O-alpha-mannosyl-D-glycerate degradation
- H2O + 2-O-(6-phospho-alpha-D-mannosyl)-D-glycerate => D-mannose 6-phosphate + D-Glycerate in the vacuole. 2-O-(6-phospho-alpha-D-mannosyl)-D-glycerate 6-phosphomannohydrolase (EC 3.2.1.24), encoded by APAF1. added after new annotation (PR #142) | KEGG ID curated (PR #220);Added from model Yeast8.4.2, from metaDraft

N6-L-threonylcarbamoyladenosine37-modified tRNA biosynthesis
- ATP + bicarbonate + L-threonine => diphosphate + H2O + L-Threonylcarbamoyladenylate in the cytosol. ATP:L-threonyl,bicarbonate adenylyltransferase (EC 2.7.7.87), encoded by GDF1. added after new annotation (PR #142);Added from model Yeast8.4.2, from metaDraft

Amino acid metabolism: Cysteine and Methionine metabolism
- O-acetyl-L-serine + hydrogen sulfide <=> acetate + L-cysteine in the mitochondrion. O3-acetyl-L-serine:hydrogen-sulfide 2-amino-2-carboxyethyltransferase; O3-acetyl-L-serine acetate-lyase (adding hydrogen sulfide) (EC 2.5.1.47), encoded by GLRA1. added after new annotation (PR #142);Added from model Yeast8.4.2, from metaDraft

8-oxo-(d)GTP detoxification I
- H2O + 8-oxo-dGTP => diphosphate + H+ + 8-oxo-dGMP in the peroxisome. 8-oxo-dGTP diphosphohydrolase (EC 3.6.1.55), encoded by HSPB1P2. added after new annotation (PR #142) | model.S(608,3642) curated (PR #222) | rxnDirection curated (PR #227);Added from model Yeast8.4.2, from metaDraft

Aminosugar metabolism
- ATP + D-Glucosamine => ADP + alpha-D-glucosamine 6-phosphate + H+ in the cytosol. ATP:D-glucosamine 6-phosphotransferase (EC 2.7.1.1), encoded by FRA10F. added after new annotation (PR #142);Added from model Yeast8.4.2, from metaDraft

Urea cycle and metabolism of amino groups
- 4-aminobutanal + H2O + NADP(+) <=> gamma-aminobutyrate + 2 H+ + NADPH in the cytosol. 4-Aminobutyraldehyde:NAD+ oxidoreductase (EC 1.2.1.3), encoded by DSG1. added after new annotation (PR #142);Added from model Yeast8.4.2, from metaDraft

Valine, leucine and isoleucine degradation
- H2O + NAD + (S)-Methylmalonate semialdehyde <=> 2 H+ + NADH + Methylmalonate in the cytosol. (S)-Methylmalonate semialdehyde:NAD+ oxidoreductase (EC 1.2.1.3), encoded by DSG1. added after new annotation (PR #142);Added from model Yeast8.4.2, from metaDraft
- L-alanine + (S)-Methylmalonate semialdehyde <=> pyruvate + L-3-Aminoisobutanoate in the cytosol. L-Alanine:3-oxopropanoate aminotransferase, no gene assigned. Added from KEGG

Bile acid synthesis
- H2O + NAD + 3alpha,7alpha-Dihydroxy-5beta-cholestan-26-al <=> 2 H+ + NADH + 3alpha,7alpha-Dihydroxy-5beta-cholestanate in the cytosol. 3alpha,7alpha-Dihydroxy-5beta-cholestan-26-al:NAD+ oxidoreductase (EC 1.2.1.3), encoded by DSG1. added after new annotation (PR #142);Added from model Yeast8.4.2, from metaDraft

Limonene and pinene degradation
- H2O + NAD + Perillyl aldehyde <=> 2 H+ + NADH + Perillic acid in the cytosol. Aldehyde:NAD+ oxidoreductase (EC 1.2.1.3), encoded by DSG1. added after new annotation (PR #142) | model.S(601,3667) curated (PR #222);Added from model Yeast8.4.2, from metaDraft

Insect hormone biosynthesis
- H2O + NAD + 2-trans,6-trans-Farnesal <=> 2 H+ + NADH + Farnesoic acid in the cytosol. farnesal:NAD+ oxidoreductase (EC 1.2.1.3), encoded by DSG1. added after new annotation (PR #142) | model.S(601,3668) curated (PR #222);Added from model Yeast8.4.2, from metaDraft

Glyoxylate Metabolism
- NAD + glycolate <=> glyoxylate + H+ + NADH in the cytosol. Glycolate:NAD+ oxidoreductase (EC 1.1.1.26), encoded by HGFAC. added after new annotation (PR #142);Added from model Yeast8.4.2, from metaDraft

Methane metabolism
- H+ + NADPH + oxygen + trimethylamine <=> H2O + NADP(+) + trimethylamine N-oxide in the cytosol. H+[c]+NADPH[c]+oxygen[c]+trimethylamine[c]<=>H2O[c]+NADP(+)[c]+trimethylamine N-oxide[c] (EC 1.14.13.8), encoded by FRA5C or DYNC1LI2 or EIF6. Added from model iSM996, from metaDraft
- NAD + methanol <=> formaldehyde + H+ + NADH in the cytosol. methanol dehydrogenase;formaldehyde reductase, encoded by IL6. Added from KEGG

Steroid hormone biosynthesis
- H2O + estrone 3-sulfate <=> H+ + sulphate + estrone in the cytosol. Estrone 3-sulfate sulfohydrolase (EC 3.1.6.1), encoded by DACH1. Added from model iSM996, from metaDraft
- H+ + NADPH + testosterone <=> NADP(+) + dihydrotestosterone in the endoplasmic reticulum. 17beta-Hydroxyandrostan-3-one:(acceptor) delta4-oxidoreductase (EC 1.3.99.5), encoded by LGALS7. Added from model iSM996, from metaDraft

Selenocompound metabolism
- H2O + L-selenomethionine <=> 2-oxobutanoate + ammonium + methaneselenol in the cytosol. Selenomethionine methanethiol-lyase (deaminating) (EC 4.4.1.1, 4.4.1.11), encoded by GP2. Added from model iSM996, from metaDraft

Fluorobenzoate degradation
- H2O + 4-fluoromuconolactone <=> 2-maleylacetate + hydrofluoric acid in the cytosol. 4-fluoromuconolactone lactonohydrolase (EC 3.1.1.45), encoded by KCNC2. Added from model iSM996, from metaDraft
- H2O + 5-fluoromuconolactone <=> 2-maleylacetate + hydrofluoric acid in the cytosol. 5-fluoromuconolactone lactonohydrolase (EC 3.1.1.45), encoded by KCNC2. Added from model iSM996, from metaDraft

Naphthalene degradation
- H2O + NAD + 1-naphthaldehyde <=> H+ + NADH + 1-naphthoic acid in the cytosol. 1-naphthaldehyde[c]+H2O[c]+NAD[c]<=>1-naphthoic acid[c]+H+[c]+NADH[c] (EC 1.2.1.-), encoded by CLNS1AP1. Added from model iSM996, from metaDraft
- H2O + NAD + 2-naphthaldehyde <=> H+ + NADH + 2-naphthoic acid in the cytosol. 2-naphthaldehyde[c]+H2O[c]+NAD[c]<=>2-naphthoic acid[c]+H+[c]+NADH[c] (EC 1.2.1.-), encoded by CLNS1AP1. Added from model iSM996, from metaDraft

iron reduction and absorption
- H+ + 2 iron(2+) + NAD <=> NADH + 2 iron(3+) in the cytosol. Fe2+:NAD+ oxidoreductase; (EC 1.16.1.7), encoded by CD44 or CEACAMP6. Added from model iSM996, from metaDraft

Steroid degradation
- H+ + NADPH + androstenedione <=> NADP(+) + 5alpha-androstane-3,17-dione in the endoplasmic reticulum. 3-Oxo-5alpha-steroid:(acceptor) delta4-oxidoreductase (EC 1.3.99.5), encoded by LGALS7. Added from model iSM996, from metaDraft

Zeatin biosynthesis
- diphosphate + tRNA containing 6-isopentenyladenosine <=> prenyl diphosphate(3-) + tRNA in the cytosol. delta2-isopentenyl-diphosphate:tRNA isopentenyltransferase (EC 2.5.1.75), encoded by FRA4C. Added from model iSM996, from metaDraft
- diphosphate + tRNA containing 6-isopentenyladenosine <=> tRNA + prenyl diphosphate(3-) in the mitochondrion. delta2-isopentenyl-diphosphate:tRNA isopentenyltransferase (EC 2.5.1.75), encoded by FRA4C. Added from model iSM996, from metaDraft

Caprolactam degradation
- NADP(+) + 6-hydroxyhexanoic acid <=> H+ + NADPH + adipate semialdehyde in the cytosol. 6-Hydroxyhexanoate:NADP+ oxidoreductase (EC 1.1.1.2), encoded by GYS2. Added from model iSM996, from metaDraft
- H2O + NADP(+) + adipate semialdehyde <=> H+ + NADPH + adipate in the cytosol. 6-oxohexanoate:NADP oxidoreductase (EC 1.2.1.4, 1.2.1.63), encoded by EGR2. Added from model iSM996, from metaDraft

Metabolism of xenobiotics by cytochrome P450
- H+ + NADPH + 4-(N-nitrosomethylamino)-1-(3-pyridyl)-1-butanone <=> NADP(+) + 4-(methylnitrosamino)-1-(3-pyridyl)-1-butanol in the cytosol. carbonyl reductase (EC 1.1.1.146, 1.1.1.184, 1.3.1.20), encoded by ITGA9. Added from model iSM996, from metaDraft
- H+ + NADPH + 4-(N-nitrosomethylamino)-1-(3-pyridyl)-1-butanone <=> NADP(+) + 4-(methylnitrosamino)-1-(3-pyridyl)-1-butanol in the mitochondrion. carbonyl reductase (EC 1.1.1.146, 1.1.1.184, 1.3.1.20), encoded by ITGA9. Added from model iSM996, from metaDraft

Transport of unknown mechanism
- 4-aminobenzoate [cytosol] <=> 4-aminobenzoate [extracellular]. diffusion: 4-aminobenzoate [e]<=>[c], encoded by CETN1 or 2481 or TPP1 or CHRNG or CRX or CLCA1 or IL2RG. Added from model iSM996, from metaDraft

Diffusion
- bicarbonate [cytosol] <=> bicarbonate [extracellular]. diffusion: bicarbonate [e]<=>[c], encoded by CETN1 or 2481 or TPP1 or CHRNG or CRX or CLCA1 or IL2RG. Added from model iSM996, from metaDraft

alliin metabolism
- H2O + dehydroalanine <=> ammonium + pyruvate in the cytosol. 2-Aminoacrylate aminohydrolase (EC 4.3.1.17), encoded by HLA-DRB2. Added from model iSM996, from metaDraft
- H2O + dehydroalanine <=> ammonium + pyruvate in the mitochondrion. 2-Aminoacrylate aminohydrolase (EC 4.3.1.17), encoded by HLA-DRB2. Added from model iSM996, from metaDraft

D-Alanine metabolism
- L-alanine [vacuole] <=> D-alanine [cytosol]. alanine racemase, encoded by LAG3. Added from model Ilsor850, from metaDraft

Mannitol Metabolism
- NAD + Mannitol <=> D-fructose + H+ + NADH in the cytosol. D-Mannitol:NAD+ 2-oxidoreductase (EC 1.1.1.-), encoded by ITGA2B. Added from model iYali4, from metaDraft

Flavonoid biosynthesis
- 2-oxoglutarate + oxygen + Naringenin => carbon dioxide + succinate + Dihydrokaempferol in the cytosol. flavanone,2-oxoglutarate:oxygen oxidoreductase (3-hydroxylating), encoded by GRIN2D. Added from model iMT1026_v3, from metaDraft

Cyanoamino acid metabolism
- 2 H2O + alpha-Aminopropiononitrile => ammonium + L-alanine in the cytosol. nitrilase, encoded by HSPA1A. Added from model iMT1026_v3, from metaDraft
- 2 H2O + gamma-Amino-gamma-cyanobutanoate => ammonium + L-glutamate in the cytosol. nitrilase, encoded by HSPA1A. Added from model iMT1026_v3, from metaDraft

Propanoate metabolism
- NAD + 2 Hydroxybutyrate C4H7O3 <=> 2-oxobutanoate + H+ + NADH in the cytosol. 2 HydroxybutyrateNAD oxidoreductase (EC 1.1.1.27), no gene assigned. Added from KEGG

beta-Alanine metabolism
- beta-alanine + pyruvate <=> L-alanine + 3-oxopropanoate in the cytosol. B alanine pyruvate aminotransferase (EC 2.6.1.18), no gene assigned. Added from KEGG
- H2O + oxygen + trimethylenediamine => 3-aminopropanal + ammonium + hydrogen peroxide in the cytosol. primary-amine oxidase, no gene assigned. Added from KEGG

Inorganic Ion Transport and Metabolism
- FMNH2 + oxygen + Methanesulfonate => FMN + formaldehyde + 2 H+ + H2O + sulphite in the cytosol. FMNH2-dependent monooxygenase (methanesulfonate) (EC 1.14.14.34, 1.14.14.5, 1.14.14.), no gene assigned. Added from KEGG

Purine catabolism
- H2O + oxygen + urate <=> hydrogen peroxide + 5-hydroxyisourate in the cytosol. Urate:Oxygen Oxidoreductase, no gene assigned. Added from KEGG

Glycolysis / Gluconeogenesis;Pyruvate metabolism
- 2-(alpha-hydroxyethyl)thiamine diphosphate => acetaldehyde + TDP in the mitochondrion. Pyruvate decarboxylase (EC 4.1.1.1), no gene assigned. Added from KEGG

Taurine and hypotaurine metabolism
- 2-oxoglutarate + taurine => L-glutamate + Sulfoacetaldehyde in the cytosol. taurine:2-oxoglutarate aminotransferase, no gene assigned. Added from KEGG

Tropane, piperidine and pyridine alkaloid biosynthesis
- oxygen + N-Methylputrescine <=> ammonium + hydrogen peroxide + 1-Methylpyrrolinium in the cytosol. primary-amine oxidase, no gene assigned. Added from KEGG
- H2O + oxygen + Cadaverine <=> ammonium + hydrogen peroxide + 5-Aminopentanal in the cytosol. primary-amine oxidase, no gene assigned. Added from KEGG

Penicillin and cephalosporin biosynthesis
- Isopenicillin N <=> Penicillin N in the cytosol. rxn02896, no gene assigned. Added from KEGG
- H2O + oxygen + Cephalosporin C <=> ammonium + hydrogen peroxide + (7R)-7-(5-Carboxy-5-oxopentanoyl)aminocephalosporinate in the cytosol. cephalosporin C:oxygen oxidoreductase (deaminating), no gene assigned. Added from KEGG

Caffeine metabolism
- 2 H2O + oxygen + 1,3,7-Trimethyluric acid <=> carbon dioxide + hydrogen peroxide + 3,6,8-Trimethylallantoin in the cytosol. R07981, no gene assigned. Added from KEGG

Alanine, aspartate and glutamate metabolism
- gamma-aminobutyrate + pyruvate <=> L-alanine + succinic semialdehyde in the cytosol. 4-aminobutanoate:pyruvate aminotransferase, encoded by F8 or EXTL3 or EWSR1. Added from KEGG

Biomass and maintenance functions
- ATP + H2O => ADP + H+ + phosphate in the cytosol. non-growth associated maintenance reaction (EC 3.6.1.15, 3.6.1.3, 3.6.1.5), no gene assigned.